# Arginine and proline metabolism - Myroides sp. ZB35
KEGG pathway myz00330
Organism: Myroides sp. ZB35 (Prokaryotes > Bacteria > Bacteroidota > Myroides)
Genes are placed on KEGG's reference pathway by orthology. The organism may not use every step.
Only part of this genome's gene assignments is listed here.
Class: Metabolism > Amino acid metabolism

Proline metabolism (module M00972, complete in this genome):
1. L-Ornithine <=> L-Glutamate 5-semialdehyde. L-Ornithine + 2-Oxoglutarate <=> L-Glutamate 5-semialdehyde + L-Glutamate (R00667, EC 2.6.1.13). Catalysed by ornithine--oxo-acid transaminase: BK054_13665.
2. L-Glutamate 5-semialdehyde <=> (S)-1-Pyrroline-5-carboxylate. L-Glutamate 5-semialdehyde <=> (S)-1-Pyrroline-5-carboxylate + H2O (R03314). Non-enzymatic.
3. (S)-1-Pyrroline-5-carboxylate <=> L-Proline. L-Proline + NAD+ <=> (S)-1-Pyrroline-5-carboxylate + NADH + H+ (R01248, EC 1.5.1.2). Catalysed by pyrroline-5-carboxylate reductase: BK054_14890. Alternatively: L-Proline + NADP+ <=> (S)-1-Pyrroline-5-carboxylate + NADPH + H+ (R01251, EC 1.5.1.2). Catalysed by pyrroline-5-carboxylate reductase: BK054_14890.
4. L-Proline => (S)-1-Pyrroline-5-carboxylate. L-Proline + Quinone <=> (S)-1-Pyrroline-5-carboxylate + Hydroquinone (R01253, EC 1.5.5.2). Catalysed by proline dehydrogenase: BK054_13835.

Polyamine biosynthesis, arginine => agmatine => putrescine => spermidine (module M00133, partly present):
1. L-Arginine => Agmatine. L-Arginine <=> Agmatine + CO2 (R00566, EC 4.1.1.19). Catalysed by arginine decarboxylase: BK054_14250.
2. Agmatine => Putrescine. Agmatine + H2O <=> Putrescine + Urea (R01157, EC 3.5.3.11). Catalysed by agmatinase: BK054_08810.
3. New starting compound: S-Adenosyl-L-methionine => S-Adenosylmethioninamine. Reaction R00178.
4. S-Adenosylmethioninamine + Putrescine => Spermidine. S-Adenosylmethioninamine + Putrescine <=> 5'-Methylthioadenosine + Spermidine (R01920, EC 2.5.1.16). Catalysed by spermidine synthase: BK054_13450.

Further reactions:
  N4-Acetylaminobutanal => 4-Acetamidobutanoate. N4-Acetylaminobutanal + NAD+ + H2O <=> 4-Acetamidobutanoate + NADH + H+ (R05050, EC 1.2.1.3). Catalysed by aldehyde dehydrogenase (NAD+): BK054_12625.
  L-Glutamate 5-semialdehyde => L-Glutamate. L-Glutamate 5-semialdehyde + NADP+ + H2O <=> L-Glutamate + NADPH + H+ (R13148, EC 1.2.1.88). Catalysed by 1-pyrroline-5-carboxylate dehydrogenase: BK054_07470.
  4-Aminobutyraldehyde => 4-Aminobutanoate. 4-Aminobutyraldehyde + NADP+ + H2O <=> 4-Aminobutanoate + NADPH + H+ (R01986, EC 1.2.1.3). Catalysed by aldehyde dehydrogenase (NAD+): BK054_12625.
  4-Aminobutyraldehyde => 4-Aminobutanoate. 4-Aminobutyraldehyde + NAD+ + H2O <=> 4-Aminobutanoate + NADH + H+ (R02549, EC 1.2.1.3). Catalysed by aldehyde dehydrogenase (NAD+): BK054_12625.
  Putrescine => N-Acetylputrescine. Acetyl-CoA + Putrescine <=> CoA + N-Acetylputrescine (R01154, EC 2.3.1.57). Catalysed by diamine N-acetyltransferase: BK054_10755, BK054_11980.
  L-Glutamate 5-semialdehyde => L-Glutamate. L-Glutamate 5-semialdehyde + NAD+ + H2O <=> L-Glutamate + NADH + H+ (R00245, EC 1.2.1.88). Catalysed by 1-pyrroline-5-carboxylate dehydrogenase: BK054_07470.
  (S)-1-Pyrroline-5-carboxylate => L-Glutamate. (S)-1-Pyrroline-5-carboxylate + NAD+ + 2 H2O <=> L-Glutamate + NADH + H+ (R00707, EC 1.2.1.88). Catalysed by 1-pyrroline-5-carboxylate dehydrogenase: BK054_07470.
  L-1-Pyrroline-3-hydroxy-5-carboxylate => Hydroxyproline. Hydroxyproline + NAD+ <=> L-1-Pyrroline-3-hydroxy-5-carboxylate + NADH + H+ (R03291, EC 1.5.1.2). Catalysed by pyrroline-5-carboxylate reductase: BK054_14890.
  L-1-Pyrroline-3-hydroxy-5-carboxylate => Hydroxyproline. Hydroxyproline + NADP+ <=> L-1-Pyrroline-3-hydroxy-5-carboxylate + NADPH + H+ (R03293, EC 1.5.1.2). Catalysed by pyrroline-5-carboxylate reductase: BK054_14890.
  L-4-Hydroxyglutamate semialdehyde => L-erythro-4-Hydroxyglutamate. L-erythro-4-Hydroxyglutamate + NADH + H+ <=> L-4-Hydroxyglutamate semialdehyde + NAD+ + H2O (R05051, EC 1.2.1.88). Catalysed by 1-pyrroline-5-carboxylate dehydrogenase: BK054_07470.
  L-erythro-4-Hydroxyglutamate => (4R)-4-Hydroxy-2-oxoglutarate. L-erythro-4-Hydroxyglutamate + 2-Oxoglutarate <=> (4R)-4-Hydroxy-2-oxoglutarate + L-Glutamate (R05052, EC 2.6.1.1). Catalysed by aspartate aminotransferase: BK054_07490, BK054_17705.
  L-1-Pyrroline-3-hydroxy-5-carboxylate => L-erythro-4-Hydroxyglutamate. L-1-Pyrroline-3-hydroxy-5-carboxylate + NAD+ + 2 H2O <=> L-erythro-4-Hydroxyglutamate + NADH + H+ (R04444, EC 1.2.1.88). Catalysed by 1-pyrroline-5-carboxylate dehydrogenase: BK054_07470.
  L-1-Pyrroline-3-hydroxy-5-carboxylate => L-erythro-4-Hydroxyglutamate. L-1-Pyrroline-3-hydroxy-5-carboxylate + NADP+ + 2 H2O <=> L-erythro-4-Hydroxyglutamate + NADPH + H+ (R04445, EC 1.2.1.88). Catalysed by 1-pyrroline-5-carboxylate dehydrogenase: BK054_07470.

Modules complete in this genome:
  Proline degradation, proline => glutamate (M00970)
  Proline metabolism (M00972)
